Pentose and glucuronate interconversions in Methylocella silvestris (strain BL2 / DSM 15510 / NCIMB 13906)
Subsystem of Path2Models BMID000000141260, a genome-scale metabolic model of Methylocella silvestris (strain BL2 / DSM 15510 / NCIMB 13906). It holds 4 reactions and 7 genes.
The model assigns no subsystems; reactions are grouped by the KEGG pathway of their KEGG reaction, so a group may be only a fragment of its pathway. Arrows are two-way because the pipeline did not curate directions.

1. D-Ribulose-5-phosphate 3-epimerase (MNXR4653_i), EC 5.1.3.1
   D-xylulose 5-phosphate(2-) <-> D-ribulose 5-phosphate(2-)  (intracellular)
   Genes: Msil_1198 or MetaCyc_GCND_1222_MONOMER

2. UTP:alpha-D-glucose-1-phosphate uridylyltransferase (MNXR37123_i), EC 2.7.7.9
   H(+) + diphosphate(3-) + UDP-D-glucose(2-) <-> H(+) + UTP (3-) + alpha-D-glucose 1-phosphate(2-)  (intracellular)
   Genes: Msil_3697 or MetaCyc_GCND_3752_MONOMER

3. UDP-glucose:NAD+ 6-oxidoreductase (MNXR24865_i), EC 1.1.1.22
   H2O + UDP-D-glucose(2-) + 2 NAD(+) <-> 3 H(+) + 2 NADH(2-) + UDP-alpha-D-glucuronate(3-)  (intracellular)
   Genes: Msil_2329 or MetaCyc_GCND_2373_MONOMER

4. 2,5-dioxopentanoate:NADP+ 5-oxidoreductase (MNXR5727_i), EC 1.2.1.-, 1.2.1.26, 1.2.1.3
   H2O + NADP(+) + 2,5-dioxopentanoate <-> 2 H(+) + 2-oxoglutarate + NADPH  (intracellular)
   Genes: Msil_2342

Genes: Msil_1198, MetaCyc_GCND_1222_MONOMER, Msil_3697, MetaCyc_GCND_3752_MONOMER, Msil_2329, MetaCyc_GCND_2373_MONOMER, Msil_2342